A KEGG organism pathway
Organism: Salmonella enterica subsp. enterica serovar Thompson (Prokaryotes > Bacteria > Enterobacteria > Salmonella)
The steps and any description are KEGG's general ones. This genome's genes are matched to them by orthology.

Reaction sequence 1
Step 1: beta-D-Glucose 6-phosphate => D-Glucono-1,5-lactone 6-phosphate. beta-D-Glucose 6-phosphate + NADP+ <=> D-Glucono-1,5-lactone 6-phosphate + NADPH + H+ (R02736, EC 1.1.1.363, 1.1.1.49). Catalysed by glucose-6-phosphate 1-dehydrogenase: IA1_09380. Alternatively: beta-D-Glucose 6-phosphate + NAD+ <=> D-Glucono-1,5-lactone 6-phosphate + NADH + H+ (R10907, EC 1.1.1.363). Catalysed by glucose-6-phosphate 1-dehydrogenase: IA1_09380.
Step 2: D-Glucono-1,5-lactone 6-phosphate => 6-Phospho-D-gluconate. D-Glucono-1,5-lactone 6-phosphate + H2O <=> 6-Phospho-D-gluconate (R02035, EC 3.1.1.31). Catalysed by 6-phosphogluconolactonase: IA1_03995.
Step 3: 6-Phospho-D-gluconate => D-Ribulose 5-phosphate. 6-Phospho-D-gluconate + NADP+ <=> D-Ribulose 5-phosphate + CO2 + NADPH + H+ (R01528, EC 1.1.1.44). Catalysed by 6-phosphogluconate dehydrogenase: IA1_10390. Alternatively: 6-Phospho-D-gluconate + NAD+ <=> D-Ribulose 5-phosphate + CO2 + NADH + H+ (R10221, EC 1.1.1.343). Catalysed by 6-phosphogluconate dehydrogenase: IA1_10390.
Step 4: D-Ribulose 5-phosphate <=> D-Xylulose 5-phosphate (R01529, EC 5.1.3.1). Catalysed by ribulose-phosphate 3-epimerase: IA1_16890, IA1_19850.
Step 5: From the product of step 3: D-Ribulose 5-phosphate <=> D-Ribose 5-phosphate. D-Ribose 5-phosphate <=> D-Ribulose 5-phosphate (R01056, EC 5.3.1.6). Catalysed by ribose 5-phosphate isomerase A: IA1_14770.
Step 6: D-Ribose 5-phosphate + D-Xylulose 5-phosphate <=> Sedoheptulose 7-phosphate + D-Glyceraldehyde 3-phosphate. Sedoheptulose 7-phosphate + D-Glyceraldehyde 3-phosphate <=> D-Ribose 5-phosphate + D-Xylulose 5-phosphate (R01641, EC 2.2.1.1). Catalysed by transketolase: IA1_11660, IA1_11665, IA1_12350, IA1_14835.
Step 7: Sedoheptulose 7-phosphate + D-Glyceraldehyde 3-phosphate <=> D-Erythrose 4-phosphate + D-Fructose 6-phosphate (R08575, EC 2.2.1.2). Catalysed by transaldolase: IA1_00030, IA1_12345.
Step 8: D-Erythrose 4-phosphate + D-Xylulose 5-phosphate <=> D-Fructose 6-phosphate + D-Glyceraldehyde 3-phosphate. D-Fructose 6-phosphate + D-Glyceraldehyde 3-phosphate <=> D-Erythrose 4-phosphate + D-Xylulose 5-phosphate (R01067, EC 2.2.1.1). Catalysed by transketolase: IA1_11660, IA1_11665, IA1_12350, IA1_14835.
Step 9: D-Fructose 6-phosphate <=> alpha-D-Glucose 6-phosphate. alpha-D-Glucose 6-phosphate <=> D-Fructose 6-phosphate (R13199, EC 5.3.1.9). Catalysed by glucose-6-phosphate isomerase: pgi (IA1_20545).
Step 10: alpha-D-Glucose 6-phosphate <=> beta-D-Glucose 6-phosphate (R02739, EC 5.3.1.9). Catalysed by glucose-6-phosphate isomerase: pgi.

Reaction sequence 2
Step 1: alpha-D-Glucose => alpha-D-Glucose 6-phosphate. ATP + alpha-D-Glucose <=> ADP + alpha-D-Glucose 6-phosphate (R01786, EC 2.7.1.2). Catalysed by glucokinase: glk (IA1_11995).
Step 2: alpha-D-Glucose 6-phosphate <=> D-Fructose 6-phosphate. Reaction R13199 (pgi), as in step 9 of reaction sequence 1.
Step 3: D-Fructose 6-phosphate => D-Fructose 1,6-bisphosphate. ATP + D-Fructose 6-phosphate <=> ADP + D-Fructose 1,6-bisphosphate (R00756, EC 2.7.1.11). Catalysed by 6-phosphofructokinase 1: IA1_19765; 6-phosphofructokinase 2: IA1_06545.
Step 4: D-Fructose 1,6-bisphosphate <=> Glycerone phosphate + D-Glyceraldehyde 3-phosphate (R01068, EC 4.1.2.13). Catalysed by fructose-bisphosphate aldolase, class II: IA1_14795; fructose-bisphosphate aldolase, class I: IA1_10705.
Step 5: Glycerone phosphate <=> D-Glyceraldehyde 3-phosphate. D-Glyceraldehyde 3-phosphate <=> Glycerone phosphate (R01015, EC 5.3.1.1). Catalysed by triosephosphate isomerase (TIM): IA1_19855.
Step 6: D-Glyceraldehyde 3-phosphate <=> 3-Phospho-D-glyceroyl phosphate. D-Glyceraldehyde 3-phosphate + Orthophosphate + NAD+ <=> 3-Phospho-D-glyceroyl phosphate + NADH + H+ (R01061, EC 1.2.1.12). Catalysed by glyceraldehyde 3-phosphate dehydrogenase (phosphorylating): IA1_06365.
Step 7: 3-Phospho-D-glyceroyl phosphate <=> 3-Phospho-D-glycerate. ATP + 3-Phospho-D-glycerate <=> ADP + 3-Phospho-D-glyceroyl phosphate (R01512, EC 2.7.2.3). Catalysed by phosphoglycerate kinase: IA1_14800.
Step 8: 3-Phospho-D-glycerate <=> 2-Phospho-D-glycerate. 2-Phospho-D-glycerate <=> 3-Phospho-D-glycerate (R01518, EC 5.4.2.11, 5.4.2.12). Catalysed by 2,3-bisphosphoglycerate-dependent phosphoglycerate mutase: gpmA (IA1_03930); 2,3-bisphosphoglycerate-independent phosphoglycerate mutase: IA1_18005; 2,3-bisphosphoglycerate-dependent phosphoglycerate mutase: IA1_22400.
Step 9: 2-Phospho-D-glycerate <=> Phosphoenolpyruvate. 2-Phospho-D-glycerate <=> Phosphoenolpyruvate + H2O (R00658, EC 4.2.1.11). Catalysed by enolase 1/2/3: eno (IA1_14155).
Step 10: Phosphoenolpyruvate => Pyruvate. ATP + Pyruvate <=> ADP + Phosphoenolpyruvate (R00200, EC 2.7.1.40). Catalysed by pyruvate kinase: IA1_06795, IA1_09390.

Reaction sequence 3
Step 1: Acetyl-CoA + Oxaloacetate <=> Citrate. Citrate + CoA <=> Acetyl-CoA + H2O + Oxaloacetate (R00351, EC 2.3.3.1, 2.3.3.5). Catalysed by citrate synthase: gltA (IA1_03720); 2-methylcitrate synthase: IA1_01980.
Step 2: Citrate => Isocitrate. Citrate <=> cis-Aconitate + H2O (R01325, EC 4.2.1.3). Catalysed by aconitate hydratase 2 / 2-methylisocitrate dehydratase: IA1_00810; aconitate hydratase A / 2-methylisocitrate dehydratase: IA1_08490. Then: Isocitrate <=> cis-Aconitate + H2O (R01900, EC 4.2.1.3). Catalysed by aconitate hydratase 2 / 2-methylisocitrate dehydratase: IA1_00810; aconitate hydratase A / 2-methylisocitrate dehydratase: IA1_08490. Alternatively: Citrate <=> Isocitrate (R01324, EC 4.2.1.3). Catalysed by aconitate hydratase 2 / 2-methylisocitrate dehydratase: IA1_00810; aconitate hydratase A / 2-methylisocitrate dehydratase: IA1_08490.
Step 3: Isocitrate => 2-Oxoglutarate. Isocitrate + NADP+ <=> Oxalosuccinate + NADPH + H+ (R01899, EC 1.1.1.42). Catalysed by isocitrate dehydrogenase: IA1_06110. Then: Oxalosuccinate <=> 2-Oxoglutarate + CO2 (R00268, EC 1.1.1.42). Catalysed by isocitrate dehydrogenase: IA1_06110. Alternatively: Isocitrate + NADP+ <=> 2-Oxoglutarate + CO2 + NADPH + H+ (R00267, EC 1.1.1.42). Catalysed by isocitrate dehydrogenase: IA1_06110.
Step 4: 2-Oxoglutarate + Enzyme N6-(lipoyl)lysine => [Dihydrolipoyllysine-residue succinyltransferase] S-succinyldihydrolipoyllysine. 2-Oxoglutarate + Thiamin diphosphate <=> 3-Carboxy-1-hydroxypropyl-ThPP + CO2 (R00621, EC 1.2.4.2). Catalysed by 2-oxoglutarate dehydrogenase E1 component: IA1_03745. Then: 3-Carboxy-1-hydroxypropyl-ThPP + Enzyme N6-(lipoyl)lysine <=> [Dihydrolipoyllysine-residue succinyltransferase] S-succinyldihydrolipoyllysine + Thiamin diphosphate (R03316, EC 1.2.4.2). Catalysed by 2-oxoglutarate dehydrogenase E1 component: IA1_03745. Alternatively: 2-Oxoglutarate + Enzyme N6-(lipoyl)lysine <=> [Dihydrolipoyllysine-residue succinyltransferase] S-succinyldihydrolipoyllysine + CO2 (R01700, EC 1.2.4.2). Catalysed by 2-oxoglutarate dehydrogenase E1 component: IA1_03745.
Step 5: [Dihydrolipoyllysine-residue succinyltransferase] S-succinyldihydrolipoyllysine => Succinyl-CoA + Enzyme N6-(dihydrolipoyl)lysine. Succinyl-CoA + Enzyme N6-(dihydrolipoyl)lysine <=> CoA + [Dihydrolipoyllysine-residue succinyltransferase] S-succinyldihydrolipoyllysine (R02570, EC 2.3.1.61). Catalysed by 2-oxoglutarate dehydrogenase E2 component (dihydrolipoamide succinyltransferase): IA1_03750.
Step 6: Enzyme N6-(dihydrolipoyl)lysine => Enzyme N6-(lipoyl)lysine. Enzyme N6-(dihydrolipoyl)lysine + NAD+ <=> Enzyme N6-(lipoyl)lysine + NADH + H+ (R07618, EC 1.8.1.4). Catalysed by dihydrolipoyl dehydrogenase: IA1_00785.
Step 7: Succinyl-CoA <=> Succinate. ATP + Succinate + CoA <=> ADP + Orthophosphate + Succinyl-CoA (R00405, EC 6.2.1.5). Catalysed by succinyl-CoA synthetase alpha subunit: IA1_03760; succinyl-CoA synthetase beta subunit: sucC (IA1_03755).
Step 8: Succinate <=> Fumarate. Quinone + Succinate <=> Hydroquinone + Fumarate (R02164, EC 1.3.5.1). Catalysed by succinate dehydrogenase flavoprotein subunit: sdhA (IA1_03735); succinate dehydrogenase iron-sulfur subunit: sdhB (IA1_03740); succinate dehydrogenase cytochrome b subunit: sdhC (IA1_03725); succinate dehydrogenase membrane anchor subunit: sdhD (IA1_03730); succinate dehydrogenase flavoprotein subunit: IA1_21170; succinate dehydrogenase iron-sulfur subunit: IA1_21165; succinate dehydrogenase subunit C: IA1_21160; succinate dehydrogenase subunit D: IA1_21155.
Step 9: Fumarate <=> (S)-Malate. (S)-Malate <=> Fumarate + H2O (R01082, EC 4.2.1.2). Catalysed by fumarate hydratase, class I: IA1_07255, IA1_20955; fumarate hydratase subunit alpha: IA1_03880; fumarate hydratase subunit beta: IA1_03875; fumarate hydratase, class II: fumC (IA1_07260).
Step 10: (S)-Malate <=> Oxaloacetate. (S)-Malate + NAD+ <=> Oxaloacetate + NADH + H+ (R00342, EC 1.1.1.37). Catalysed by malate dehydrogenase: IA1_16275.

Reaction sequence 4 (genes listed for only part of it)
Step 1: Oxaloacetate + Propanoyl-CoA <=> 2-Methylcitrate. 2-Methylcitrate + CoA <=> Propanoyl-CoA + Oxaloacetate + H2O (R00931, EC 2.3.3.5). Catalysed by 2-methylcitrate synthase: IA1_01980.
Step 2: 2-Methylcitrate => 2-Methyl-trans-aconitate. Reaction R11263. No gene is listed for this step.
Step 3: 2-Methyl-trans-aconitate => (Z)-But-2-ene-1,2,3-tricarboxylate. Reaction R11264. No gene is listed for this step.
- Alternative to steps 2-3: 2-Methylcitrate => (Z)-But-2-ene-1,2,3-tricarboxylate. 2-Methylcitrate <=> (Z)-But-2-ene-1,2,3-tricarboxylate + H2O (R04424, EC 4.2.1.79). Catalysed by 2-methylcitrate dehydratase: prpD (IA1_01985).
Step 4: (Z)-But-2-ene-1,2,3-tricarboxylate <=> (2S,3R)-3-Hydroxybutane-1,2,3-tricarboxylate. (2S,3R)-3-Hydroxybutane-1,2,3-tricarboxylate <=> (Z)-But-2-ene-1,2,3-tricarboxylate + H2O (R04425, EC 4.2.1.99). Catalysed by aconitate hydratase 2 / 2-methylisocitrate dehydratase: IA1_00810; aconitate hydratase A / 2-methylisocitrate dehydratase: IA1_08490.
Step 5: (2S,3R)-3-Hydroxybutane-1,2,3-tricarboxylate <=> Succinate. (2S,3R)-3-Hydroxybutane-1,2,3-tricarboxylate <=> Pyruvate + Succinate (R00409, EC 4.1.3.30). Catalysed by isocitrate/methylisocitrate lyase: IA1_20350; methylisocitrate lyase: prpB (IA1_01975).
Step 6: Succinate <=> Fumarate. Reaction R02164 (sdhA, sdhB, sdhC, sdhD, IA1_21170, IA1_21165, IA1_21160, IA1_21155), as in step 8 of reaction sequence 3.
Step 7: Fumarate <=> (S)-Malate. Reaction R01082 (IA1_07255, IA1_20955, IA1_03880, IA1_03875, fumC), as in step 9 of reaction sequence 3.
Step 8: (S)-Malate <=> Oxaloacetate. Reaction R00342 (IA1_16275), as in step 10 of reaction sequence 3.

Reaction sequence 5
Step 1: Acetyl-CoA + Oxaloacetate <=> Citrate. Reaction R00351 (gltA, IA1_01980), as in step 1 of reaction sequence 3.
Step 2: Citrate => cis-Aconitate. Reaction R01325 (IA1_00810, IA1_08490), as in step 2 of reaction sequence 3.
Step 3: cis-Aconitate => Isocitrate. Reaction R01900 (IA1_00810, IA1_08490), as in step 2 of reaction sequence 3.
Step 4: Isocitrate => Glyoxylate. Isocitrate <=> Succinate + Glyoxylate (R00479, EC 4.1.3.1). Catalysed by isocitrate/methylisocitrate lyase: IA1_20350.
Step 5: Acetyl-CoA + Glyoxylate <=> (S)-Malate. (S)-Malate + CoA <=> Acetyl-CoA + H2O + Glyoxylate (R00472, EC 2.3.3.9). Catalysed by malate synthase: IA1_20345.
Step 6: (S)-Malate <=> Oxaloacetate. Reaction R00342 (IA1_16275), as in step 10 of reaction sequence 3.

Reaction sequence 6
Step 1: beta-D-Glucose 6-phosphate => D-Glucono-1,5-lactone 6-phosphate. Reaction R02736 (IA1_09380), as in step 1 of reaction sequence 1.
Step 2: D-Glucono-1,5-lactone 6-phosphate => 6-Phospho-D-gluconate. Reaction R02035 (IA1_03995), as in step 2 of reaction sequence 1.
Step 3: 6-Phospho-D-gluconate => 2-Dehydro-3-deoxy-6-phospho-D-gluconate. 6-Phospho-D-gluconate <=> 2-Dehydro-3-deoxy-6-phospho-D-gluconate + H2O (R02036, EC 4.2.1.12). Catalysed by phosphogluconate dehydratase: IA1_09375.
Step 4: 2-Dehydro-3-deoxy-6-phospho-D-gluconate <=> D-Glyceraldehyde 3-phosphate + Pyruvate (R05605, EC 4.1.2.14). Catalysed by 2-dehydro-3-deoxyphosphogluconate aldolase / (4S)-4-hydroxy-2-oxoglutarate aldolase: IA1_09370.

Reaction sequence 7
Step 1: Glycine + Lipoylprotein <=> [Protein]-S8-aminomethyldihydrolipoyllysine + CO2 (R03425, EC 1.4.4.2). Catalysed by glycine cleavage system P protein (glycine dehydrogenase): IA1_14720.
Step 2: [Protein]-S8-aminomethyldihydrolipoyllysine + Tetrahydrofolate <=> Dihydrolipoylprotein + 5,10-Methylenetetrahydrofolate + Ammonia (R04125, EC 2.1.2.10). Catalysed by glycine cleavage system T protein (aminomethyltransferase): gcvT (IA1_14730).
Step 3: Dihydrolipoylprotein => Lipoylprotein. Dihydrolipoylprotein + NAD+ <=> Lipoylprotein + NADH + H+ (R03815, EC 1.8.1.4). Catalysed by dihydrolipoyl dehydrogenase: IA1_00785.
Step 4: From the substrate of step 2: Glycine + Tetrahydrofolate => Ammonia + 5,10-Methylenetetrahydrofolate. Glycine + Tetrahydrofolate + NAD+ <=> 5,10-Methylenetetrahydrofolate + Ammonia + CO2 + NADH + H+ (R01221, EC 1.4.1.27). Catalysed by glycine cleavage system P protein (glycine dehydrogenase): IA1_14720; dihydrolipoyl dehydrogenase: IA1_00785; glycine cleavage system T protein (aminomethyltransferase): gcvT; glycine cleavage system H protein: IA1_14725.

Reaction sequence 8
Step 1: 3-Phospho-D-glycerate => 3-Phosphonooxypyruvate. 3-Phospho-D-glycerate + NAD+ <=> 3-Phosphonooxypyruvate + NADH + H+ (R01513, EC 1.1.1.95). Catalysed by D-3-phosphoglycerate dehydrogenase / 2-oxoglutarate reductase: IA1_14765.
Step 2: 3-Phosphonooxypyruvate => O-Phospho-L-serine. O-Phospho-L-serine + 2-Oxoglutarate <=> 3-Phosphonooxypyruvate + L-Glutamate (R04173, EC 2.6.1.52). Catalysed by phosphoserine aminotransferase: IA1_04755.
Step 3: O-Phospho-L-serine => L-Serine. O-Phospho-L-serine + H2O <=> L-Serine + Orthophosphate (R00582, EC 3.1.3.3). Catalysed by phosphoserine phosphatase: IA1_22365.

Reaction sequence 9
Step 1: Pyruvate + Thiamin diphosphate => 2-(alpha-Hydroxyethyl)thiamine diphosphate. Pyruvate + Thiamin diphosphate <=> 2-(alpha-Hydroxyethyl)thiamine diphosphate + CO2 (R00014, EC 1.2.4.1). Catalysed by pyruvate dehydrogenase E1 component: aceE (IA1_00775).
Step 2: 2-(alpha-Hydroxyethyl)thiamine diphosphate + Enzyme N6-(lipoyl)lysine <=> [Dihydrolipoyllysine-residue acetyltransferase] S-acetyldihydrolipoyllysine + Thiamin diphosphate (R03270, EC 1.2.4.1). Catalysed by pyruvate dehydrogenase E1 component: aceE.
Step 3: [Dihydrolipoyllysine-residue acetyltransferase] S-acetyldihydrolipoyllysine => Acetyl-CoA + Enzyme N6-(dihydrolipoyl)lysine. Acetyl-CoA + Enzyme N6-(dihydrolipoyl)lysine <=> CoA + [Dihydrolipoyllysine-residue acetyltransferase] S-acetyldihydrolipoyllysine (R02569, EC 2.3.1.12). Catalysed by pyruvate dehydrogenase E2 component (dihydrolipoyllysine-residue acetyltransferase): aceF (IA1_00780).
- Alternative to steps 1-3: Pyruvate => Acetyl-CoA. Pyruvate + CoA + NAD+ <=> Acetyl-CoA + CO2 + NADH + H+ (R00209, EC 1.2.1.104). Catalysed by pyruvate dehydrogenase E1 component: aceE; dihydrolipoyl dehydrogenase: IA1_00785; pyruvate dehydrogenase E2 component (dihydrolipoyllysine-residue acetyltransferase): aceF. Alternatively: 2 Reduced ferredoxin + Acetyl-CoA + CO2 + 2 H+ <=> 2 Oxidized ferredoxin + Pyruvate + CoA (R01196, EC 1.2.7.1). Catalysed by pyruvate-ferredoxin/flavodoxin oxidoreductase: IA1_08180. Alternatively: Pyruvate + CoA + Oxidized flavodoxin <=> Acetyl-CoA + CO2 + Reduced flavodoxin (R10866, EC 1.2.8.1). Catalysed by pyruvate-ferredoxin/flavodoxin oxidoreductase: IA1_08180.
Step 4: Enzyme N6-(dihydrolipoyl)lysine => Enzyme N6-(lipoyl)lysine. Reaction R07618 (IA1_00785), as in step 6 of reaction sequence 3.

Reaction sequence 10
Step 1: L-Serine => O-Acetyl-L-serine. L-Serine + Acetyl-CoA <=> O-Acetyl-L-serine + CoA (R00586, EC 2.3.1.30). Catalysed by serine O-acetyltransferase: cysE (IA1_17980).
Step 2: O-Acetyl-L-serine + Hydrogen sulfide => L-Cysteine. O-Acetyl-L-serine + Hydrogen sulfide <=> L-Cysteine + Acetate (R00897, EC 2.5.1.47). Catalysed by cysteine synthase: IA1_02440, IA1_12135.

Reaction sequence 11
Step 1: Acetyl-CoA <=> Acetyl phosphate. Acetyl-CoA + Orthophosphate <=> CoA + Acetyl phosphate (R00230, EC 2.3.1.8). Catalysed by phosphate acetyltransferase: IA1_11650.
Step 2: Acetyl phosphate <=> Acetate. ATP + Acetate <=> ADP + Acetyl phosphate (R00315, EC 2.7.2.1). Catalysed by acetate kinase: IA1_11645.

Reaction sequence 12 (genes listed for only part of it)
Step 1: CO2 + D-Ribulose 1,5-bisphosphate => 3-Phospho-D-glycerate. Reaction R00024. No gene is listed for this step.
Step 2: 3-Phospho-D-glycerate <=> 3-Phospho-D-glyceroyl phosphate. Reaction R01512 (IA1_14800), as in step 7 of reaction sequence 2.
Step 3: 3-Phospho-D-glyceroyl phosphate <=> D-Glyceraldehyde 3-phosphate. Reaction R01061 (IA1_06365), as in step 6 of reaction sequence 2.
Step 4: D-Glyceraldehyde 3-phosphate <=> Glycerone phosphate. Reaction R01015 (IA1_19855), as in step 5 of reaction sequence 2.
Step 5: D-Glyceraldehyde 3-phosphate + Glycerone phosphate <=> D-Fructose 1,6-bisphosphate. Reaction R01068 (IA1_14795, IA1_10705), as in step 4 of reaction sequence 2.
Step 6: D-Fructose 1,6-bisphosphate => D-Fructose 6-phosphate. D-Fructose 1,6-bisphosphate + H2O <=> D-Fructose 6-phosphate + Orthophosphate (R00762, EC 3.1.3.11). Catalysed by fructose-1,6-bisphosphatase II: IA1_19875; fructose-1,6-bisphosphatase I: IA1_21520.
Step 7: D-Fructose 6-phosphate + D-Glyceraldehyde 3-phosphate <=> D-Erythrose 4-phosphate + D-Xylulose 5-phosphate. Reaction R01067 (IA1_11660, IA1_11665, IA1_12350, IA1_14835), as in step 8 of reaction sequence 1.
Step 8: D-Erythrose 4-phosphate + Glycerone phosphate => Sedoheptulose 1,7-bisphosphate. Sedoheptulose 1,7-bisphosphate <=> Glycerone phosphate + D-Erythrose 4-phosphate (R01829, EC 4.1.2.13). Catalysed by fructose-bisphosphate aldolase, class II: IA1_14795; fructose-bisphosphate aldolase, class I: IA1_10705.
Step 9: From the product of step 7: D-Erythrose 4-phosphate + D-Fructose 6-phosphate <=> Sedoheptulose 7-phosphate + D-Glyceraldehyde 3-phosphate. Reaction R08575 (IA1_00030, IA1_12345), as in step 7 of reaction sequence 1.
Step 10: From the product of step 8: Sedoheptulose 1,7-bisphosphate => Sedoheptulose 7-phosphate. Reaction R01845. No gene is listed for this step.
Step 11: Sedoheptulose 7-phosphate + D-Glyceraldehyde 3-phosphate <=> D-Ribose 5-phosphate + D-Xylulose 5-phosphate. Reaction R01641 (IA1_11660, IA1_11665, IA1_12350, IA1_14835), as in step 6 of reaction sequence 1.
Step 12: D-Ribose 5-phosphate <=> D-Ribulose 5-phosphate. Reaction R01056 (IA1_14770), as in step 5 of reaction sequence 1.
Step 13: From the product of step 11: D-Xylulose 5-phosphate <=> D-Ribulose 5-phosphate. Reaction R01529 (IA1_16890, IA1_19850), as in step 4 of reaction sequence 1.
Step 14: D-Ribulose 5-phosphate => D-Ribulose 1,5-bisphosphate. ATP + D-Ribulose 5-phosphate <=> ADP + D-Ribulose 1,5-bisphosphate (R01523, EC 2.7.1.19). Catalysed by phosphoribulokinase: IA1_16800.

Reaction sequence 13 (genes listed for only part of it)
Step 1: Acetyl-CoA <=> Pyruvate. Reaction R01196 (IA1_08180), as in the alternative to steps 1-3 of reaction sequence 9.
Step 2: Pyruvate => Phosphoenolpyruvate. ATP + Pyruvate + H2O <=> AMP + Phosphoenolpyruvate + Orthophosphate (R00199, EC 2.7.9.2). Catalysed by pyruvate, water dikinase: IA1_06655.
Step 3: Phosphoenolpyruvate => Oxaloacetate. Orthophosphate + Oxaloacetate <=> H2O + Phosphoenolpyruvate + CO2 (R00345, EC 4.1.1.31). Catalysed by phosphoenolpyruvate carboxylase: IA1_20045.
Step 4: Oxaloacetate <=> (S)-Malate. Reaction R00342 (IA1_16275), as in step 10 of reaction sequence 3.
Step 5: (S)-Malate <=> Fumarate. Reaction R01082 (IA1_07255, IA1_20955, IA1_03880, IA1_03875, fumC), as in step 9 of reaction sequence 3.
Step 6: Fumarate <=> Succinate. Reaction R02164 (sdhA, sdhB, sdhC, sdhD, IA1_21170, IA1_21165, IA1_21160, IA1_21155), as in step 8 of reaction sequence 3.
Step 7: Succinate <=> Succinyl-CoA. Reaction R00405 (IA1_03760, sucC), as in step 7 of reaction sequence 3.
Step 8: Succinyl-CoA => Succinate semialdehyde. Reaction R09280. No gene is listed for this step.
Step 9: Succinate semialdehyde <=> 4-Hydroxybutanoic acid. Reaction R09281. No gene is listed for this step.
Step 10: 4-Hydroxybutanoic acid => 4-Hydroxybutyryl-CoA. Reaction R09279. No gene is listed for this step.
Step 11: 4-Hydroxybutyryl-CoA <=> Crotonoyl-CoA. Reaction R10782. No gene is listed for this step.
Step 12: Crotonoyl-CoA <=> (S)-3-Hydroxybutanoyl-CoA. (S)-3-Hydroxybutanoyl-CoA <=> Crotonoyl-CoA + H2O (R03026, EC 4.2.1.17). Catalysed by 3-hydroxyacyl-CoA dehydrogenase / enoyl-CoA hydratase / 3-hydroxybutyryl-CoA epimerase: fadJ (IA1_11915); 3-hydroxyacyl-CoA dehydrogenase / enoyl-CoA hydratase / 3-hydroxybutyryl-CoA epimerase / enoyl-CoA isomerase: fadB (IA1_19355).
Step 13: (S)-3-Hydroxybutanoyl-CoA <=> Acetoacetyl-CoA. (S)-3-Hydroxybutanoyl-CoA + NAD+ <=> Acetoacetyl-CoA + NADH + H+ (R01975, EC 1.1.1.35). Catalysed by 3-hydroxyacyl-CoA dehydrogenase / enoyl-CoA hydratase / 3-hydroxybutyryl-CoA epimerase: fadJ; 3-hydroxyacyl-CoA dehydrogenase / enoyl-CoA hydratase / 3-hydroxybutyryl-CoA epimerase / enoyl-CoA isomerase: fadB.
Step 14: Acetoacetyl-CoA <=> Acetyl-CoA. 2 Acetyl-CoA <=> CoA + Acetoacetyl-CoA (R00238, EC 2.3.1.9). Catalysed by acetyl-CoA C-acetyltransferase: IA1_14540.

Further reactions
- Acetyl-CoA => Malonyl-CoA. ATP + Acetyl-CoA + HCO3- <=> ADP + Orthophosphate + Malonyl-CoA (R00742, EC 6.4.1.2). Catalysed by acetyl-CoA carboxylase, biotin carboxylase subunit: IA1_16385; acetyl-CoA carboxylase carboxyl transferase subunit alpha: IA1_01250; acetyl-CoA carboxylase carboxyl transferase subunit beta: IA1_11805; acetyl-CoA carboxylase biotin carboxyl carrier protein: IA1_16380.
- 3-Hydroxypropionyl-CoA => Propenoyl-CoA. 3-Hydroxypropionyl-CoA <=> Propenoyl-CoA + H2O (R03045, EC 4.2.1.17). Catalysed by 3-hydroxyacyl-CoA dehydrogenase / enoyl-CoA hydratase / 3-hydroxybutyryl-CoA epimerase: fadJ; 3-hydroxyacyl-CoA dehydrogenase / enoyl-CoA hydratase / 3-hydroxybutyryl-CoA epimerase / enoyl-CoA isomerase: fadB.
- 3-Methylfumaryl-CoA => (3S)-Citramalyl-CoA. 3-Methylfumaryl-CoA + H2O <=> (3S)-Citramalyl-CoA (R09282, EC 4.2.1.153). Catalysed by 3-methylfumaryl-CoA hydratase: IA1_04360.
- Hydrogen peroxide => Oxygen. 2 Hydrogen peroxide <=> Oxygen + 2 H2O (R00009, EC 1.11.1.6). Catalysed by catalase: katE (IA1_06505).
- Glycine => L-Serine. 5,10-Methylenetetrahydrofolate + Glycine + H2O <=> Tetrahydrofolate + L-Serine (R00945, EC 2.1.2.1). Catalysed by glycine hydroxymethyltransferase: glyA (IA1_12775).
- (S)-Malate <=> Pyruvate. (S)-Malate + NAD+ <=> Pyruvate + CO2 + NADH + H+ (R00214, EC 1.1.1.38). Catalysed by malate dehydrogenase (oxaloacetate-decarboxylating): IA1_07750.
- Acetate => Acetyl-CoA. ATP + Acetate + CoA <=> AMP + Diphosphate + Acetyl-CoA (R00235, EC 6.2.1.1). Catalysed by acetyl-CoA synthetase: IA1_20815.
- CO2 => Formate. CO2 + Hydrogen <=> Formate (R12754, EC 1.17.98.5). Catalysed by formate dehydrogenase (hydrogenase) / hydrogen-dependent carbon dioxide reductase: IA1_20865, IA1_20870.
- 10-Formyltetrahydrofolate => 5,10-Methenyltetrahydrofolate. 5,10-Methenyltetrahydrofolate + H2O <=> 10-Formyltetrahydrofolate + H+ (R01655, EC 3.5.4.9). Catalysed by methylenetetrahydrofolate dehydrogenase (NADP+) / methenyltetrahydrofolate cyclohydrolase: IA1_02855.
- 5,10-Methenyltetrahydrofolate => 5,10-Methylenetetrahydrofolate. 5,10-Methylenetetrahydrofolate + NADP+ <=> 5,10-Methenyltetrahydrofolate + NADPH (R01220, EC 1.5.1.5). Catalysed by methylenetetrahydrofolate dehydrogenase (NADP+) / methenyltetrahydrofolate cyclohydrolase: IA1_02855.
- 5,10-Methylenetetrahydrofolate => 5-Methyltetrahydrofolate. 5-Methyltetrahydrofolate + NAD+ <=> 5,10-Methylenetetrahydrofolate + NADH + H+ (R07168, EC 1.5.1.54). Catalysed by methylenetetrahydrofolate reductase (NADH): metF (IA1_19980).
- 3-Oxopropanoate => Acetyl-CoA. 3-Oxopropanoate + CoA + NAD+ <=> Acetyl-CoA + CO2 + NADH + H+ (R00705, EC 1.2.1.18, 1.2.1.27). Catalysed by malonate-semialdehyde dehydrogenase (acetylating) / methylmalonate-semialdehyde dehydrogenase: IA1_21560.
- 3-Oxopropanoate => Acetyl-CoA. 3-Oxopropanoate + CoA + NADP+ <=> Acetyl-CoA + CO2 + NADPH + H+ (R00706, EC 1.2.1.18). Catalysed by malonate-semialdehyde dehydrogenase (acetylating) / methylmalonate-semialdehyde dehydrogenase: IA1_21560.
- 2-Dehydro-3-deoxy-D-gluconate => 2-Dehydro-3-deoxy-6-phospho-D-gluconate. ATP + 2-Dehydro-3-deoxy-D-gluconate <=> ADP + 2-Dehydro-3-deoxy-6-phospho-D-gluconate (R01541, EC 2.7.1.45). Catalysed by 2-dehydro-3-deoxygluconokinase: IA1_17525.
- Oxaloacetate => Phosphoenolpyruvate. ATP + Oxaloacetate <=> ADP + Phosphoenolpyruvate + CO2 (R00341, EC 4.1.1.49). Catalysed by phosphoenolpyruvate carboxykinase (ATP): IA1_16975.
- (S)-Malate <=> Pyruvate + CO2. (S)-Malate + NADP+ <=> Pyruvate + CO2 + NADPH + H+ (R00216, EC 1.1.1.40). Catalysed by malate dehydrogenase (oxaloacetate-decarboxylating)(NADP+): IA1_12340.
- D-Ribose 5-phosphate <=> 5-Phospho-alpha-D-ribose 1-diphosphate. ATP + D-Ribose 5-phosphate <=> AMP + 5-Phospho-alpha-D-ribose 1-diphosphate (R01049, EC 2.7.6.1). Catalysed by ribose-phosphate pyrophosphokinase: IA1_08835.
- 2-Oxoglutarate <=> L-Glutamate. L-Glutamate + NADP+ + H2O <=> 2-Oxoglutarate + Ammonia + NADPH + H+ (R00248, EC 1.4.1.3). Catalysed by glutamate dehydrogenase (NAD(P)+): IA1_08910.
- Succinate semialdehyde <=> 4-Hydroxybutanoic acid. 4-Hydroxybutanoic acid + NAD+ <=> Succinate semialdehyde + NADH + H+ (R01644, EC 1.1.1.61). Catalysed by 4-hydroxybutyrate dehydrogenase / sulfolactaldehyde 3-reductase: IA1_19550.
- 2-Oxoglutarate => Succinyl-CoA. 2-Oxoglutarate + CoA + NAD+ <=> Succinyl-CoA + CO2 + NADH + H+ (R08549, EC 1.2.1.105). Catalysed by 2-oxoglutarate dehydrogenase E1 component: IA1_03745; dihydrolipoyl dehydrogenase: IA1_00785; 2-oxoglutarate dehydrogenase E2 component (dihydrolipoamide succinyltransferase): IA1_03750.
- alpha-D-Glucose 6-phosphate <=> beta-D-Fructose 6-phosphate (R02740, EC 5.3.1.9). Catalysed by glucose-6-phosphate isomerase: pgi.
- L-Serine => Ammonia + Pyruvate. L-Serine <=> Pyruvate + Ammonia (R00220, EC 4.3.1.17, 4.3.1.19). Catalysed by L-serine dehydratase: IA1_09070, IA1_10990, IA1_14295, IA1_15675; threonine dehydratase: IA1_15695, IA1_18980.
- Ammonia => Carbamoyl phosphate. ATP + Ammonia + HCO3- <=> ADP + Carbamoyl phosphate + H2O (R00150, EC 2.7.2.2). Catalysed by carbamate kinase: IA1_02805, IA1_21765.
- Formate => CO2. Formate + NAD+ <=> H+ + CO2 + NADH (R00519, EC 1.17.1.9). Catalysed by formate dehydrogenase major subunit: IA1_19625, IA1_19630; formate dehydrogenase iron-sulfur subunit: IA1_19620; formate dehydrogenase subunit gamma: IA1_19615.
- D-Gluconic acid => 6-Phospho-D-gluconate. ATP + D-Gluconic acid <=> ADP + 6-Phospho-D-gluconate (R01737, EC 2.7.1.12). Catalysed by gluconokinase: gntK (IA1_17170), idnK (IA1_21855).
- Formaldehyde => Formate. S-(Hydroxymethyl)glutathione + NAD+ <=> S-Formylglutathione + NADH + H+ (R06983, EC 1.1.1.284). Catalysed by S-(hydroxymethyl)glutathione dehydrogenase / alcohol dehydrogenase: IA1_08060.

Name of this pathway: Carbon metabolism - Salmonella enterica subsp. enterica serovar Thompson
KEGG pathway sene01200
Class: Pathway map

Carbon metabolism is the most basic aspect of life. This map presents an overall view of central carbon metabolism, where the number of carbons is shown for each compound denoted by a circle, excluding a cofactor (CoA, CoM, THF, or THMPT) that is replaced by an asterisk. The map contains carbon utilization pathways of glycolysis (map00010), pentose phosphate pathway (map00030), and citrate cycle (map00020), and six known carbon fixation pathways (map00710 and map00720) as well as some pathways of methane metabolism (map00680). The six carbon fixation pathways are: (1) reductive pentose phosphate cycle (Calvin cycle) in plants and cyanobacteria that perform oxygenic photosynthesis, (2) reductive citrate cycle in photosynthetic green sulfur bacteria and some chemolithoautotrophs, (3) 3-hydroxypropionate bi-cycle in photosynthetic green nonsulfur bacteria, two variants of 4-hydroxybutyrate pathways in Crenarchaeota called (4) hydroxypropionate-hydroxybutyrate cycle and (5) dicarboxylate-hydroxybutyrate cycle, and (6) reductive acetyl-CoA pathway in methanogenic bacteria.

Modules complete in this genome
- Serine biosynthesis, glycerate-3P => serine (M00020)
- Cysteine biosynthesis, serine => cysteine (M00021)
- Citrate cycle, first carbon oxidation, oxaloacetate => 2-oxoglutarate (M00010)
- Citrate cycle, second carbon oxidation, 2-oxoglutarate => oxaloacetate (M00011)
- Glyoxylate cycle (M00012)
- Glycolysis, core module involving three-carbon compounds (M00002)
- Pentose phosphate pathway (Pentose phosphate cycle) (M00004)
- PRPP biosynthesis, ribose-5P => PRPP (M00005)
- Pentose phosphate pathway, oxidative phase, glucose-6P => ribulose-5P (M00006)
- Glycolysis (Embden-Meyerhof pathway), glucose => pyruvate (M00001)
- Pentose phosphate pathway, non-oxidative phase, fructose-6P => ribose-5P (M00007)
- Entner-Doudoroff pathway, glucose-6P => glyceraldehyde-3P + pyruvate (M00008)
- Citrate cycle (TCA cycle, Krebs cycle) (M00009)
- Glycine cleavage system (M00621)
- Phosphate acetyltransferase-acetate kinase pathway, acetyl-CoA => acetate (M00579)
- CAM (Crassulacean acid metabolism), dark (M00168)
- Pyruvate oxidation, pyruvate => acetyl-CoA (M00307)
- Methylcitrate cycle (M00982)
